AGORA2 Escherichia coli 2864350: Methionine and cysteine metabolism
Organism: Escherichia coli 2864350
29 reactions and 40 genes.

1. homoserine O-succinyltransferase, EC 2.3.1.46
   L-homoserine + Succinyl-CoA → CoA + O-Succinyl-L-homoserine  (cytosol)
   Genes: 1116025.3.4676.peg

2. O-succinylhomoserine lyase reversible, EC 4.2.99.9
   L-cysteine + O-Succinyl-L-homoserine ⇌ L-cystathionine + H+ + Succinate  (cytosol)
   Genes: EC2864350_RS23180 or WP_001297633.1

3. cystathionine b-lyase, EC 4.4.1.8
   L-cystathionine + H2O → L-homocysteine + Ammonium + Pyruvate  (cytosol)
   Genes: 1116025.3.3598_18.peg

4. Cystathionine Beta-Synthase, EC 4.2.1.22
   L-homocysteine + L-serine → L-cystathionine + H2O  (cytosol)
   Genes: 1116025.3.2924_5.peg or 1116025.3.2930_7.peg

5. Methionine Synthase, EC 2.1.1.13
   5-Methyltetrahydrofolate + L-homocysteine → H+ + L-methionine + 5,6,7,8-Tetrahydrofolate  (cytosol)
   Genes: 1116025.3.4683.peg

6. Methionine Adenosyltransferase, EC 2.5.1.6
   ATP + H2O + L-methionine → S-Adenosyl-L-methionine + phosphate + Diphosphate  (cytosol)
   Genes: EC2864350_RS27915 or EC2864350_RS17690

7. Methyltransferase, EC 2.1.1.-
   5 Methyltetrahydropteroyltri L glutamate + S-Adenosyl-L-homocysteine + H+ ⇌ S-Adenosyl-L-methionine + Tetrahydropteroyltri L glutamate  (cytosol)
   Genes: EC2864350_RS22550

8. S-adenosyl-L-methionine:(S)-coclaurine-N-methyltransferase
   S-Adenosyl-L-methionine + (S)-Coclaurine ⇌ S-Adenosyl-L-homocysteine + H+ + (S)-N-Methylcoclaurine  (cytosol)
   Genes: WP_001286565.1 or EC2864350_RS10335

9. S-adenosylhomocysteine nucleosidase reversible, EC 3.2.2.9
   S-Adenosyl-L-homocysteine + H2O ⇌ Adenine + S-Ribosyl-L-homocysteine  (cytosol)
   Genes: EC2864350_RS03110 and EC2864350_RS03110

10. S-ribosylhomocysteine cleavage enzyme, EC 4.4.1.21
   S-Ribosyl-L-homocysteine → 4,5-dihydroxy-2,3-pentanedione + L-homocysteine  (cytosol)
   Genes: WP_001130210.1 or EC2864350_RS16140

11. 5 methyltetrahydropteroyltriglutamate homocysteine S methyltransferase, EC 2.1.1.14
   5 Methyltetrahydropteroyltri L glutamate + L-homocysteine → L-methionine + Tetrahydropteroyltri L glutamate  (cytosol)
   Genes: 1116025.3.4434_18.peg

12. methionine g lyase, EC 4.4.1.11
   H2O + L-methionine → 2-Oxobutanoate + Methanethiol + Ammonium  (cytosol)
   Genes: EC2864350_RS12290

13. O-succinylhomoserine lyase (elimination), reversible, EC 4.2.99.9
   H2O + O-Succinyl-L-homoserine ⇌ 2-Oxobutanoate + H+ + Ammonium + Succinate  (cytosol)
   Genes: EC2864350_RS23180 or WP_001297633.1

14. L-methionine methanethiol-lyase
   L-methionine ⇌ 2-Aminobut-2-enoate + Methanethiol  (cytosol)
   Genes: EC2864350_RS12290

15. L-methionine-S-oxide reductase, reversible, EC 1.8.4.13, 1.8.4.14
   L-Methionine Sulfoxide + Reduced thioredoxin ⇌ H2O + L-methionine + Oxidized thioredoxin  (cytosol)
   Genes: EC2864350_RS25105

16. cysteine synthase (Thiosulfate), EC 2.5.1.47
   O-Acetyl-L-serine + Reduced thioredoxin + thiosulfate(2-) ⇌ Acetate + L-cysteine + H+ + Sulfite + Oxidized thioredoxin  (cytosol)
   Genes: EC2864350_RS14950

17. Cysteine Desulfhydrase, EC 4.4.1.1
   L-cysteine + H2O → Hydrogen sulfide + Ammonium + Pyruvate  (cytosol)
   Genes: EC2864350_RS18305 or WP_001369830.1

18. cysteine synthase, EC 2.5.1.47
   O-Acetyl-L-serine + Hydrogen sulfide → Acetate + L-cysteine + H+  (cytosol)
   Genes: 1116025.3.2924_5.peg or 1116025.3.2930_7.peg

19. Cysteine Transaminase, EC 2.6.1.1, 2.6.1.3
   2-Oxoglutarate + L-cysteine ⇌ L-glutamate + 3-mercaptopyruvate  (cytosol)
   Genes: WP_000612044.1

20. 2-keto-4-methylthiobutyrate transamination, EC 2.6.1.5, 2.6.1.57
   2-keto-4-methylthiobutyrate + L-glutamate → 2-Oxoglutarate + L-methionine  (cytosol)
   Genes: EC2864350_RS05205

21. 3-Mercaptopyruvate:Cyanide Sulfurtransferase, EC 2.8.1.2
   3-mercaptopyruvate + Sulfite → Pyruvate + thiosulfate(2-)  (cytosol)
   Genes: WP_000951213.1 or EC2864350_RS06270

22. 3-sulfolactate bisulfite-lyase
   3-Sulfolactate ⇌ H+ + Pyruvate + Sulfite  (cytosol)
   Genes: WP_001237796.1 or EC2864350_RS10915

23. 3-Mercaptolactate:NAD+ Oxidoreductase, EC 1.1.1.27
   3-Mercaptolactate + NAD+ ⇌ H+ + 3-mercaptopyruvate + NADH  (cytosol)
   Genes: EC2864350_RS21395

24. 3-Mercaptopyruvate Sulfurtransferase, EC 2.8.1.2
   hydrogen cyanide + 3-mercaptopyruvate → H+ + Pyruvate + thiocyanate  (cytosol)
   Genes: EC2864350_RS06270 or WP_000951213.1

25. O-Acetyl-L-homoserine succinate-lyase (adding cysteine), EC 2.5.1.48
   O-Acetyl-L-homoserine + L-cysteine → Acetate + L-cystathionine + H+  (cytosol)
   Genes: 1116025.3.4558.peg

26. S-adenosyl-L-methionine:S-adenosyl-L-methionine 3-amino-3-carboxypropyltransferase
   3 S-Adenosyl-L-methionine ⇌ 3 5-Methylthioadenosine + 4 H+ + Nicotianamine  (cytosol)
   Genes: EC2864350_RS14950

27. RE3009C
   Phosphoadenosine phosphosulfate + Reduced thioredoxin → 2 H+ + adenosine 3,5-bismonophosphate(4-) + Sulfite + Oxidized thioredoxin  (cytosol)
   Genes: (unknown gene and EC2864350_RS16700) or (WP_000213028.1 or WP_000534648.1 or WP_000526503.1)

28. Serine acetyltransferase (EC 2.3.1.30)
   Acetyl-CoA + L-serine → O-Acetyl-L-serine + CoA  (cytosol)
   Genes: 1116025.3.4217_1.peg or 1116025.3.799_4.peg

29. L-Serine Ammonia-Lyase Ec:4.3.1.17
   L-serine → Ammonium + Pyruvate  (cytosol)
   Genes: WP_000624298.1 or WP_000622115.1 or ((EC2864350_RS11725 or EC2864350_RS16880 or EC2864350_RS18840) and (EC2864350_RS11725 or EC2864350_RS16880 or EC2864350_RS18840))

Genes: EC2864350_RS22550, EC2864350_RS03110, WP_001286565.1, EC2864350_RS10335, EC2864350_RS14950, EC2864350_RS18305, WP_001369830.1, 1116025.3.2924_5.peg, 1116025.3.2930_7.peg, WP_000612044.1, 1116025.3.3598_18.peg, WP_000951213.1, EC2864350_RS06270, 1116025.3.4676.peg, EC2864350_RS21395, EC2864350_RS27915, EC2864350_RS17690, 1116025.3.4558.peg, EC2864350_RS12290, 1116025.3.4683.peg, EC2864350_RS25105, 1116025.3.4434_18.peg, EC2864350_RS16700, WP_000213028.1, WP_000534648.1, WP_000526503.1, WP_001130210.1, EC2864350_RS16140, 1116025.3.4217_1.peg, 1116025.3.799_4.peg, EC2864350_RS23180, WP_001297633.1, WP_001237796.1, EC2864350_RS10915, EC2864350_RS05205, WP_000624298.1, WP_000622115.1, EC2864350_RS11725, EC2864350_RS16880, EC2864350_RS18840